# Cardiolipin Biosynthesis CL(11:0/13:0/a-15:0/a-25:0) (PW259912)

Organism: Mus musculus
Category: Metabolic
Propagated by homology from PW185412

## Summary
Cardiolipin (CL) is an important component of the inner mitochondrial membrane where it constitutes about 20% of the total lipid composition. It is essential for the optimal function of numerous enzymes that are involved in mitochondrial energy metabolism (Wikipedia). Cardiolipin biosynthesis occurs mainly in the mitochondria, but there also exists an alternative synthesis route for CDP-diacylglycerol that takes place in the endoplasmic reticulum. This second route may supplement this pathway. All membrane-localized enzymes are coloured dark green in the image. First, dihydroxyacetone phosphate (or glycerone phosphate) from glycolysis is used by the cytosolic enzyme glycerol-3-phosphate dehydrogenase [NAD(+)] to synthesize sn-glycerol 3-phosphate. Second, the mitochondrial outer membrane enzyme glycerol-3-phosphate acyltransferase esterifies an acyl-group to the sn-1 position of sn-glycerol 3-phosphate to form 1-acyl-sn-glycerol 3-phosphate (lysophosphatidic acid or LPA). Third, the enzyme 1-acyl-sn-glycerol-3-phosphate acyltransferase converts LPA into phosphatidic acid (PA or 1,2-diacyl-sn-glycerol 3-phosphate) by esterifying an acyl-group to the sn-2 position of the glycerol backbone. PA is then transferred to the inner mitochondrial membrane to continue cardiolipin synthesis. Fourth, magnesium-dependent phosphatidate cytidylyltransferase catalyzes the conversion of PA into CDP-diacylglycerol. Fifth, CDP-diacylglycerol--glycerol-3-phosphate 3-phosphatidyltransferase synthesizes phosphatidylglycerophosphate (PGP). Sixth, phosphatidylglycerophosphatase and protein-tyrosine phosphatase dephosphorylates PGP to form phosphatidylglycerol (PG). Last, cardiolipin synthase catalyzes the synthesis of cardiolipin by transferring a phosphatidyl group from a second CDP-diacylglycerol to PG. It requires a divalent metal cation cofactor.

## Reactions among these elements
1. Dihydroxyacetone phosphate + NADH => Glycerol 3-phosphate + NAD; catalysed by Glycerol-3-phosphate dehydrogenase [NAD(+)], cytoplasmic (Gpd1)

## Proteins
Glycerol-3-phosphate dehydrogenase [NAD(+)], cytoplasmic (Gpd1, P13707); Glycerol-3-phosphate dehydrogenase [NAD(+)], cytoplasmic (Gpd1, Q5DTS5); 1-Acyl-sn-glycerol-3-phosphate acyltransferase epsilon (Agpat5, Q9D1E8); 1-acyl-sn-glycerol-3-phosphate acyltransferase epsilon (Agpat5, Q8CGN6); Phosphatidate cytidylyltransferase 2 (Cds2, Q99L43); Phosphatidate cytidylyltransferase 2 (Cds2, Q6NSU1); CDP-diacylglycerol--glycerol-3-phosphate 3-phosphatidyltransferase, mitochondrial (Pgs1, Q8BHF7); CDP-diacylglycerol--glycerol-3-phosphate 3-phosphatidyltransferase, mitochondrial (Pgs1, Q8R4R7); Phosphatidylglycerophosphatase and protein-tyrosine phosphatase 1 (Ptpmt1, Q66GT5); Phosphatidylglycerophosphatase and protein-tyrosine phosphatase 1 (Ptpmt1, Q9D622); Glycerol-3-phosphate acyltransferase; Cardiolipin synthase

## Genes in the diagram
Gpam, Crls1

## Metabolites
CDP-DG(a-15:0/a-25:0); Coenzyme A; Cytidine monophosphate; Cytidine triphosphate; Dihydroxyacetone phosphate; Glycerol 3-phosphate; Hydrogen Ion; NAD; NADH; PG(16:0/16:0); Phosphate; Pyrophosphate; Tridecanoyl-CoA; Undecanoyl-CoA; Water